AGORA 1.03 Porphyromonas somerae DSM 23386: Peptide metabolism
Organism: Porphyromonas somerae DSM 23386
18 reactions and 3 genes.

1. Hydrolysis of L-alanyl-L-aspartate
   L-alanyl-L-aspartate + H2O <-> L-alanine + L-aspartate(1-)  (cytosol)
   Genes: g.29662.CDS.1295 or (g.29662.CDS.1058 or g.29662.CDS.1820)

2. Hydrolysis of L-alanyl-L-glutamine
   L-alanyl-L-glutamine + H2O <-> L-alanine + L-glutamine  (cytosol)
   Genes: g.29662.CDS.1295 or (g.29662.CDS.1058 or g.29662.CDS.1820)

3. Hydrolysis of L-alanyl-L-glutamate
   L-alanyl-L-glutamate + H2O <-> L-alanine + L-glutamate(1-)  (cytosol)
   Genes: g.29662.CDS.1295 or (g.29662.CDS.1058 or g.29662.CDS.1820)

4. Hydrolysis of L-alanylglycine
   L-alanylglycine + H2O <-> L-alanine + Glycine  (cytosol)
   Genes: g.29662.CDS.1295 or (g.29662.CDS.1058 or g.29662.CDS.1820)

5. Hydrolysis of L-alanyl-L-histidine
   L-alanyl-L-histidine + H2O <-> L-alanine + L-histidine  (cytosol)
   Genes: g.29662.CDS.1295 or (g.29662.CDS.1058 or g.29662.CDS.1820)

6. Hydrolysis of L-alanyl-L-leucine
   L-alanyl-L-leucine + H2O <-> L-alanine + L-leucine  (cytosol)
   Genes: g.29662.CDS.1295 or (g.29662.CDS.1820 or g.29662.CDS.1058)

7. Hydrolysis of L-alanyl-L-threonine
   L-alanyl-L-threonine + H2O <-> L-alanine + L-threonine  (cytosol)
   Genes: g.29662.CDS.1295 or (g.29662.CDS.1058 or g.29662.CDS.1820)

8. Hydrolysis of L-methionyl-L-alanine
   H2O + L-methionyl-L-alanine <-> L-alanine + L-methionine  (cytosol)
   Genes: g.29662.CDS.1295 or (g.29662.CDS.1058 or g.29662.CDS.1820)

9. Hydrolysis of Glycyl-L-methionine
   Glycyl-L-methionine + H2O <-> Glycine + L-methionine  (cytosol)
   Genes: g.29662.CDS.1295 or (g.29662.CDS.1820 or g.29662.CDS.1058)

10. Hydrolysis of Glycyl-L-asparagine
   Glycyl-L-asparagine + H2O <-> L-asparagine + Glycine  (cytosol)
   Genes: g.29662.CDS.1295 or (g.29662.CDS.1820 or g.29662.CDS.1058)

11. Hydrolysis of Glycyl-L-aspartate
   Glycyl-L-aspartate + H2O <-> L-aspartate(1-) + Glycine  (cytosol)
   Genes: g.29662.CDS.1295 or (g.29662.CDS.1820 or g.29662.CDS.1058)

12. Hydrolysis of Glycyl-L-glutamine
   Glycyl-L-glutamine + H2O <-> L-glutamine + Glycine  (cytosol)
   Genes: g.29662.CDS.1295 or (g.29662.CDS.1058 or g.29662.CDS.1820)

13. Hydrolysis of Glycyl-L-glutamate
   Glycyl-L-glutamate + H2O <-> L-glutamate(1-) + Glycine  (cytosol)
   Genes: g.29662.CDS.1295 or (g.29662.CDS.1820 or g.29662.CDS.1058)

14. Hydrolysis of Glycylleucine, EC 3.4.11.2
   Glycylleucine + H2O <-> Glycine + L-leucine  (cytosol)
   Genes: g.29662.CDS.1295 or (g.29662.CDS.1820 or g.29662.CDS.1058)

15. Hydrolysis of Glycylphenylalanine, EC 3.4.11.2, 3.4.13
   Glycylphenylalanine + H2O <-> Glycine + L-phenylalanine  (cytosol)
   Genes: g.29662.CDS.1295 or (g.29662.CDS.1058 or g.29662.CDS.1820)

16. Hydrolysis of Prolylglycine, EC 3.4.13.18
   Glycylproline + H2O <-> Glycine + L-proline  (cytosol)
   Genes: g.29662.CDS.1295 or (g.29662.CDS.1058 or g.29662.CDS.1820)

17. Hydrolysis of Glycyl-L-tyrosine
   Glycyl-L-tyrosine + H2O <-> Glycine + L-tyrosine  (cytosol)
   Genes: g.29662.CDS.1295 or (g.29662.CDS.1058 or g.29662.CDS.1820)

18. Gly-Cys aminopeptidase
   Gly-Cys + H2O -> L-cysteine + Glycine  (cytosol)
   Genes: g.29662.CDS.1295 or (g.29662.CDS.1820 or g.29662.CDS.1058)